Transport in Gardnerella vaginalis JCP8481A
Subsystem of 1261069.4 (emmamglass/bacterialvaginosis_interactions), a genome-scale metabolic model of Gardnerella vaginalis JCP8481A. It holds 60 reactions.
The model file names no subsystems; reactions are grouped by the subsystem or pathway that their identifiers have in BiGG, VMH, KEGG or MetaCyc, so a group may be only a fragment of its pathway.

- TPP [extracellular] <=> TPP [cytosol]. Mitochondrial thiamine pyrophosphate carrier 1, no gene assigned.
- L-ala-L-his [extracellular] <=> L-ala-L-his [cytosol]. Dipeptide transport (ala-his), no gene assigned.
- Selenite [extracellular] + H2O [extracellular] + ATP [cytosol] <=> ADP [cytosol] + Phosphate [cytosol] + H+ [cytosol] + Selenite [cytosol]. TRANS-RXN0-479.cp, no gene assigned.
- Selenocysteine [extracellular] <=> Selenocysteine [cytosol]. TRANS-RXN0-480.cp, no gene assigned.
- L-Cystine [extracellular] + H2O [extracellular] + ATP [cytosol] => L-Cystine [cytosol] + ADP [cytosol] + Phosphate [cytosol] + H+ [cytosol]. L-cystine transport via ABC system (EC 3.A.1.3.-), no gene assigned.
- 2 Na+ [extracellular] + Sulfate [extracellular] <=> 2 Na+ [cytosol] + Sulfate [cytosol]. sulfate transport via sodium symport, no gene assigned.
- Ca2+ [extracellular] <=> Ca2+ [cytosol]. calcium (Ca+2) transport via diffusion (extracellular to periplasm), no gene assigned.
- 3MOP [extracellular] <=> 3MOP [cytosol]. 3Mop Reversible Trasport, no gene assigned.
- fructoselysine [extracellular] <=> fructoselysine [cytosol]. fructoselysine transporter via diffusion (extracellular), no gene assigned.
- fructoselysine [extracellular] + H+ [extracellular] <=> H+ [cytosol] + fructoselysine [cytosol]. Fructoselysine transport via proton symport (periplasm), no gene assigned.
- Oxaloacetate [extracellular] + H+ [extracellular] + Citrate [extracellular] <=> Oxaloacetate [cytosol] + H+ [cytosol] + Citrate [cytosol]. JM_Cre_733, no gene assigned.
- H+ [extracellular] + Citrate [extracellular] + Co2+ [extracellular] <=> H+ [cytosol] + Citrate [cytosol] + Co2+ [cytosol]. citrate transport in via Co complex, no gene assigned.
- methymenaquinol 7 [extracellular] + 2 Co3+ [extracellular] <=> methylmenaquinone 7 [cytosol] + 2 H+ [cytosol] + 2 Co2+ [cytosol]. Co(III) Reductase: S. oneidensis, no gene assigned.
- 2 fe3 [extracellular] + methymenaquinol 7 [extracellular] <=> 2 H+ [cytosol] + 2 Fe2+ [cytosol] + methylmenaquinone 7 [cytosol]. Fe (III) Reductase (methylmenaquinone 7: 2H per 2 e-), no gene assigned.
- Sulfite [extracellular] + 3 methymenaquinol 7 [extracellular] <=> 3 H2O [cytosol] + H2S [cytosol] + 3 methylmenaquinone 7 [cytosol]. Sulfite Reductase (methylmenaquinone), no gene assigned.
- Tetrathionate [extracellular] + methymenaquinol 7 [extracellular] <=> 2 H2S2O3 [cytosol] + methylmenaquinone 7 [cytosol]. Tetrathionate Reductase, no gene assigned.
- Tetradecenoyl-CoA [extracellular] + H2O [extracellular] + ATP [cytosol] <=> Tetradecenoyl-CoA [cytosol] + ADP [cytosol] + Phosphate [cytosol] + H+ [cytosol]. fatty acid peroxisomal transport via ABC system, no gene assigned.
- Farnesylfarnesylgeraniol [extracellular] <=> Farnesylfarnesylgeraniol [cytosol]. all-trans-Octaprenyl diphosphate, no gene assigned.
- L-ala-L-gln [extracellular] <=> L-ala-L-gln [cytosol]. Dipeptide transport (ala-gln), no gene assigned.
- Malonyl-CoA [extracellular] <=> Malonyl-CoA [cytosol]. -, no gene assigned.
- L-met-L-ala [extracellular] <=> L-met-L-ala [cytosol]. Dipeptide transport (met-ala), no gene assigned.
- 2 Cl- [extracellular] + H+ [extracellular] <=> H+ [cytosol] + 2 Cl- [cytosol]. Chloride/Proton Antiport, no gene assigned.
- Dethiobiotin [extracellular] <=> Dethiobiotin [cytosol]. Transport of dethiobiotin, mitochondrial, no gene assigned.
- Mn2+ [extracellular] <=> Mn2+ [cytosol]. manganese transport in via permease (no H+), no gene assigned.
- 3-Methyl-2-oxobutanoate [extracellular] <=> 3-Methyl-2-oxobutanoate [cytosol]. rxn11316, no gene assigned.
- Farnesyldiphosphate [extracellular] <=> Farnesyldiphosphate [cytosol]. farnesyl diphosphate transport (mitochondrial), no gene assigned.
- 5-Methyltetrahydrofolate [extracellular] <=> 5-Methyltetrahydrofolate [cytosol]. 5-Methyltetrahydrofolate mitochondrial transport via diffusion, no gene assigned.
- Ala-Ala [extracellular] <=> Ala-Ala [cytosol]. D-alanyl-D-alanine (DalaDala) transport via diffusion (extracellular to periplasm), no gene assigned.
- Mg [extracellular] <=> Mg [cytosol]. magnesium transport in/out via permease (no H+) (EC 1.A.35.-.-), no gene assigned.
- H+ [extracellular] + Sulfite [extracellular] <=> H+ [cytosol] + Sulfite [cytosol]. sulfate transport exchange via proton symport, no gene assigned.
- Sphinganine 1-phosphate [extracellular] <=> Sphinganine 1-phosphate [cytosol]. sphinganine 1-phosphate transport, no gene assigned.
- L-Prolinylglycine [extracellular] <=> L-Prolinylglycine [cytosol]. L-Prolinylglycine transport via diffusion (extracellular to periplasm), no gene assigned.
- Catechol [extracellular] <=> Catechol [cytosol]. catechol transport via diffusion ( periplasm), no gene assigned.
- tetracosanoate [extracellular] <=> tetracosanoate [cytosol]. fatty acid peroxisomal transport, no gene assigned.
- UDP-N-acetylglucosamine [extracellular] <=> UDP-N-acetylglucosamine [cytosol]. UDP-N-acetyl-D-glucosamine transport via diffusion (extracellular to periplasm), no gene assigned.
- L-ala-L-leu [extracellular] <=> L-ala-L-leu [cytosol]. Dipeptide transport (ala-leu), no gene assigned.
- dAMP [extracellular] <=> dAMP [cytosol]. dAMP transport via diffusion (extracellular to periplasm), no gene assigned.
- L-alanine-D-glutamate-meso-2,6-diaminoheptanedioate-D-alanine [extracellular] <=> L-alanine-D-glutamate-meso-2,6-diaminoheptanedioate-D-alanine [cytosol]. LalaDgluMdapDala (pentapeptide) transport via diffusion (extracellular to periplasm), no gene assigned.
- Supraene [extracellular] <=> Supraene [cytosol]. squalene endoplamic reticular transport, no gene assigned.
- H+ [extracellular] + Celloheptaose [extracellular] <=> H+ [cytosol] + Celloheptaose [cytosol]. Trans-Rxnavi-26524.Ce.Brachyexp.Cpd0-1133_Cpd0-1133, no gene assigned.
- FADH2 [extracellular] <=> FADH2 [cytosol]. Intracellular_FADH2_transport, no gene assigned.
- L-Lysine [extracellular] + H2O [extracellular] + ATP [cytosol] => ADP [cytosol] + Phosphate [cytosol] + L-Lysine [cytosol] + H+ [cytosol]. Atp Phosphohydrolase (Polar-Amino-Acid-Importing) (EC 3.6.3.21), no gene assigned.
- 2 L-Alanine [extracellular] + 2 H+ [extracellular] <=> 2 L-Alanine [cytosol] + 2 H+ [cytosol]. Cotransport of L-alanine and H+, no gene assigned.
- 2 L-Phenylalanine [extracellular] + 2 H+ [extracellular] <=> 2 L-Phenylalanine [cytosol] + 2 H+ [cytosol]. Cotransport of L-phenylalanine and H+, no gene assigned.
- 2 H+ [extracellular] + 2 L-Cysteine [extracellular] <=> 2 H+ [cytosol] + 2 L-Cysteine [cytosol]. Cotransport of L-cysteine and H+, no gene assigned.
- 2 H+ [extracellular] + 2 L-Leucine [extracellular] <=> 2 H+ [cytosol] + 2 L-Leucine [cytosol]. Cotransport of L-leucine and H+, no gene assigned.
- L-Glutamate [extracellular] + L-Proline [extracellular] <=> L-Glutamate [cytosol] + L-Proline [cytosol]. -, no gene assigned.
- L-Glutamate [extracellular] + L-Aspartate [extracellular] <=> L-Glutamate [cytosol] + L-Aspartate [cytosol]. aspartate-glutamate peroxisomal shuttle, no gene assigned.
- 2 H+ [extracellular] + 2 L-Histidine [extracellular] <=> 2 H+ [cytosol] + 2 L-Histidine [cytosol]. Cotransport of L-histidine and H+, no gene assigned.
- D-Glucose [extracellular] <=> D-Glucose [cytosol]. glucose transport via diffusion (extracellular to periplasm), no gene assigned.
- L-Isoleucine [extracellular] + H2O [extracellular] + ATP [cytosol] => ADP [cytosol] + Phosphate [cytosol] + H+ [cytosol] + L-Isoleucine [cytosol]. Nonpolar-Amino-Acid-Transporting Atpase (EC 3.6.3.22), no gene assigned.
- 2 Glycine [extracellular] + 2 H+ [extracellular] <=> 2 Glycine [cytosol] + 2 H+ [cytosol]. Cotransport of L-glycine and H+, no gene assigned.
- L-Arginine [extracellular] + L-Glutamine [extracellular] <=> L-Arginine [cytosol] + L-Glutamine [cytosol]. sodium independent glutamine/arginine exchange, no gene assigned.
- H2O [extracellular] + ATP [cytosol] + L-Tyrosine [extracellular] => ADP [cytosol] + Phosphate [cytosol] + H+ [cytosol] + L-Tyrosine [cytosol]. ATP phosphohydrolase (polar-amino-acid-importing) (EC 3.6.3.21), no gene assigned.
- 2 L-Serine [extracellular] + 2 H+ [extracellular] <=> 2 L-Serine [cytosol] + 2 H+ [cytosol]. Cotransport of L-serine and H+, no gene assigned.
- L-Tryptophan [extracellular] + H+ [extracellular] <=> L-Tryptophan [cytosol] + H+ [cytosol]. Trans-Rxnbwi-115637.Ce.Maizeexp.Trp_Trp (EC 2.A.3.1.-), no gene assigned.
- 2 L-Methionine [extracellular] + 2 H+ [extracellular] <=> 2 L-Methionine [cytosol] + 2 H+ [cytosol]. Cotransport of L-methionine and H+, no gene assigned.
- H2O [extracellular] + ATP [cytosol] + L-Asparagine [extracellular] => ADP [cytosol] + Phosphate [cytosol] + H+ [cytosol] + L-Asparagine [cytosol]. L-asparagine transport via ABC system (periplasm) (EC 3.6.3.21), no gene assigned.
- H+ [extracellular] + L-Threonine [extracellular] <=> H+ [cytosol] + L-Threonine [cytosol]. Trans-Rxnbwi-115637.Ce.Maizeexp.Thr_Thr, no gene assigned.
- L-Valine [extracellular] + H2O [extracellular] + ATP [cytosol] => ADP [cytosol] + Phosphate [cytosol] + H+ [cytosol] + L-Valine [cytosol]. Nonpolar-Amino-Acid-Transporting Atpase (EC 3.6.3.22), no gene assigned.